AGORA2 Pseudomonas sp HPB0071: Vitamin B6 metabolism
Organism: Pseudomonas sp HPB0071
14 reactions and 9 genes.
Reactions are grouped by the subsystem they have in other AGORA2 strains.

1. Erythrose 4-phosphate dehydrogenase (E4PD), EC 1.2.1.72
   D-Erythrose 4-phosphate + H2O + NAD+ <-> 4-Phospho-D-erythronate + 2 H+ + NADH  (cytoplasm)
   Genes: HMPREF1487_RS07880

2. Erythronate 4-phosphate (4per) dehydrogenase (PERD), EC 1.1.1.290
   4-Phospho-D-erythronate + NAD+ <-> H+ + NADH + 2-Oxo-3-hydroxy-4-phosphobutanoate  (cytoplasm)
   Genes: HMPREF1487_RS01315

3. O-Phospho-4-hydroxy-L-threonine:2-oxoglutarate aminotransferase (OHPBAT), EC 2.6.1.52
   L-glutamate + 2-Oxo-3-hydroxy-4-phosphobutanoate <-> 2-Oxoglutarate + O-Phospho-4-hydroxy-L-threonine  (cytoplasm)
   Genes: HMPREF1487_RS16665

4. 4-Hydroxy-L-threonine synthase (4HTHRS), EC 4.2.3.1
   H2O + O-Phospho-4-hydroxy-L-threonine -> 4-Hydroxy-L-threonine + phosphate  (cytoplasm)
   Genes: HMPREF1487_RS15395

5. NAD-dependent threonine 4-phosphate dehydrogenase (PHTHRDH), EC 1.1.1.262
   NAD+ + O-Phospho-4-hydroxy-L-threonine <-> 2-Amino-3-oxo-4-phosphonooxybutyrate + H+ + NADH  (cytoplasm)
   Genes: HMPREF1487_RS07255

6. 4-(phosphonooxy)threonine:NAD oxidoreductase (POTOR)
   NAD+ + O-Phospho-4-hydroxy-L-threonine <-> 3-Amino-2-oxopropyl phosphate + CO2 + NADH  (cytoplasm)
   Genes: HMPREF1487_RS07255

7. pyridoxine 5-phosphate synthase (PDX5PSYN), EC 2.6.99.2
   3-Amino-2-oxopropyl phosphate + 1-deoxy-D-xylulose 5-phosphate -> 2 H2O + H+ + Pyridoxine 5-phosphate + phosphate  (cytoplasm)
   Genes: HMPREF1487_RS15620

8. Pyridoxine 5-Phosphate Oxidase (PDX5PO), EC 1.4.3.5
   O2 + Pyridoxine 5-phosphate -> Hydrogen peroxide + Pyridoxal 5-phosphate  (cytoplasm)
   Genes: HMPREF1487_RS02240

9. Pyridoxal 5-Phosphate Phosphatase (PYDXPP), EC 3.1.3.74
   H2O + Pyridoxal 5-phosphate -> phosphate + Pyridoxal  (cytoplasm)
   Genes: HMPREF1487_RS05710

10. Pyridoxal Kinase (PYDXK), EC 2.7.1.35
   ATP + Pyridoxal -> ADP + H+ + Pyridoxal 5-phosphate  (cytoplasm)
   Genes: HMPREF1487_RS03570

11. pyridoxine 5-phosphate oxidase (anaerboic (PDX5PO2), EC 1.4.3.5
   NAD+ + Pyridoxine 5-phosphate -> H+ + NADH + Pyridoxal 5-phosphate  (cytoplasm)

12. Pyridoxamine Kinase (PYDAMK), EC 2.7.1.35
   ATP + Pyridoxamine -> ADP + H+ + Pyridoxamine 5-phosphate  (cytoplasm)
   Genes: HMPREF1487_RS03570

13. Pyridoxamine 5-Phosphate Oxidase (PYAM5POr), EC 1.4.3.5
   H2O + O2 + Pyridoxamine 5-phosphate -> Hydrogen peroxide + Ammonium + Pyridoxal 5-phosphate  (cytoplasm)
   Genes: HMPREF1487_RS02240

14. Pyridoxine Kinase (PYDXNK), EC 2.7.1.35
   ATP + Pyridoxine -> ADP + H+ + Pyridoxine 5-phosphate  (cytoplasm)
   Genes: HMPREF1487_RS03570